A KEGG organism pathway
Organism: Chlamydia pneumoniae AR39 (Prokaryotes > Bacteria > Chlamydiota > Chlamydia)
Genes are placed on KEGG's reference pathway by orthology. The organism may not use every step.

[Reactions]
- D-Mannose 6-phosphate <=> D-Mannose 1-phosphate (R01818, EC 5.4.2.8). Catalysed by phosphomannomutase: CP_0719.
- D-Fructose 6-phosphate => D-Fructose 1,6-bisphosphate. ATP + D-Fructose 6-phosphate <=> ADP + D-Fructose 1,6-bisphosphate (R00756, EC 2.7.1.11). Catalysed by 6-phosphofructokinase 1: CP_0559.
- D-Fructose 6-phosphate <=> D-Fructose 1,6-bisphosphate. Diphosphate + D-Fructose 6-phosphate <=> Orthophosphate + D-Fructose 1,6-bisphosphate (R00764, EC 2.7.1.90). Catalysed by diphosphate-dependent phosphofructokinase: CP_0611.
- D-Fructose 1,6-bisphosphate <=> D-Glyceraldehyde 3-phosphate. D-Fructose 1,6-bisphosphate <=> Glycerone phosphate + D-Glyceraldehyde 3-phosphate (R01068, EC 4.1.2.13). Catalysed by fructose-bisphosphate aldolase, class I: CP_0477.
- D-Glyceraldehyde 3-phosphate <=> Glycerone phosphate (R01015, EC 5.3.1.1). Catalysed by triosephosphate isomerase (TIM): CP_0786.
- D-Fructose 1-phosphate <=> Glycerone phosphate + D-Glyceraldehyde (R02568, EC 4.1.2.13). Catalysed by fructose-bisphosphate aldolase, class I: CP_0477.

Name of this pathway: Fructose and mannose metabolism - Chlamydia pneumoniae AR39
KEGG pathway cpa00051
Class: Metabolism > Carbohydrate metabolism
